Pertussis - Dechloromonas sp. TW-R-39-2
KEGG pathway dech05133
Organism: Dechloromonas sp. TW-R-39-2 (Prokaryotes > Bacteria > Betaproteobacteria > Dechloromonas)
Derived from the reference map by orthology, which does not show that the pathway is active here.
Class: Human Diseases > Infectious disease: bacterial

[Genes]
- GBK02_14105: HlyD family type I secretion periplasmic adaptor subunit [K11003]
- GBK02_14110: ATP-binding cassette domain-containing protein [K11004]
- GBK02_00645: TolC family outer membrane protein [K12340]
- GBK02_12820: TolC family protein [K12340]
